One subsystem of mitocore_v1.01 (Rmayana/frontier-research-harness), a genome-scale metabolic model of an organism or community that the file does not name: 7 reactions.
The model file names no subsystems; reactions are grouped by the subsystem or pathway that their identifiers have in BiGG, VMH, KEGG or MetaCyc, so a group may be only a fragment of its pathway.

1. Malic Enzyme 3, EC 1.1.1.40
   NADP + (S)-Malate -> NADPH + Pyruvate + CO2  (mitochondrion)

2. Pyruvate carboxylase, mitochondrial, EC 6.4.1.1
   ATP + Pyruvate + HCO3- -> H + ADP + Orthophosphate + Oxaloacetate  (mitochondrion)

3. Malic Enzyme 2, EC 1.1.1.38, 1.1.1.39
   NAD + (S)-Malate -> NADH + Pyruvate + CO2  (mitochondrion)

4. acyl-CoA synthetase short-chain family member 3, EC 6.2.1.17
   ATP + CoA + Propanoate -> AMP + Diphosphate + Propanoyl-CoA  (mitochondrion)

5. hydroxyacylglutathione hydrolase, EC 3.1.2.6
   H2O + (R)-S-Lactoylglutathione -> H + Glutathione + (R)-Lactate  (mitochondrion)

6. acetate---CoA ligase, EC 6.2.1.1
   ATP + CoA + Acetate -> Acetyl-CoA + AMP + Diphosphate  (mitochondrion)

7. acetate---CoA ligase, EC 6.2.1.1
   ATP + CoA + Acetate -> Acetyl-CoA + AMP + Diphosphate  (cytosol)

Subsystem: Pyruvate metabolism